The Consensus Genome-Scale Metabolic Model of Yeast (vttresearch/Comp2GPR), a genome-scale metabolic model of Saccharomyces cerevisiae S288C: subsystems with one or two reactions

Transport [e, ce]
- zymosterol [extracellular] <=> zymosterol [cell envelope]. zymosterol transport, encoded by PDR11 or AUS1. PMID 12077145.

Ascospore biosynthesis
- H+ + NADPH + trans-2,trans-4-dodecadienoyl-CoA => NADP(+) + trans-dodec-3-enoyl-CoA in the peroxisome. 2,4-dienoyl-CoA reductase (trans-2,trans-4-dodecadienoyl-CoA) (EC 1.3.1.34), encoded by SPS19. PMID 12697341.
- H+ + NADPH + trans-2,trans-4-tetradecadienoyl-CoA => NADP(+) + trans-tetradec-3-enoyl-CoA in the peroxisome. 2,4-dienoyl-CoA reductase (trans-2,trans-4-tetradecadienoyl-CoA) (EC 1.3.1.34), encoded by SPS19. PMID 12697341.

Superoxide metabolism
- 2 H+ + 2 superoxide => hydrogen peroxide + oxygen in the mitochondrion. superoxide:superoxide oxidoreductase (EC 1.15.1.1), encoded by SOD2. added after new annotation (PR #142) | rxnDirection curated (PR #227)
- 2 H+ + 2 superoxide => hydrogen peroxide + oxygen in the cytoplasm. superoxide:superoxide oxidoreductase (EC 1.15.1.1), encoded by SOD1. added after new annotation (PR #142) | rxnDirection curated (PR #227)

Transport [m, v]
- Zn(2+) [mitochondrion] <=> Zn(2+) [vacuole]. Zinc transporter YKE4, encoded by ZRC1 or COT1. added after new annotation (PR #142)

Other
- NADP(+) + (S)-benzoin <=> H+ + NADPH + benzil in the cytoplasm. Benzil reductase ((S)-benzoin forming) IRC24 (EC 1.1.1.320) (Increased recombination centers protein 24), encoded by IRC24. added after new annotation (PR #142)
- H2O + Benzamide <=> ammonium + Benzoate in the cytoplasm. Acylamide aminohydrolase (EC 3.5.1.4), encoded by AMD2. added after new annotation (PR #142)

Threonylcarbamoyladenosine metabolism
- ATP + bicarbonate + L-threonine => diphosphate + H2O + L-Threonylcarbamoyladenylate in the cytoplasm. ATP:L-threonyl,bicarbonate adenylyltransferase (EC 2.7.7.87), encoded by SUA5. added after new annotation (PR #142)

Peptidyl-diphthamide biosynthetic process
- ammonium + ATP + Peptide diphthine => AMP + diphosphate + H+ + Peptide diphthamide in the cytoplasm. diphthine:ammonia ligase (AMP-forming) (EC 6.3.1.14), encoded by DPH6. added after new annotation (PR #142)

DNA repair
- H2O + 8-oxo-dGTP => diphosphate + H+ + 8-oxo-dGMP in the peroxisome. 8-oxo-dGTP diphosphohydrolase (EC 3.6.1.55), encoded by PCD1. added after new annotation (PR #142) | model.S(608,3642) curated (PR #222) | rxnDirection curated (PR #227)

Ascorbate and aldarate metabolism
- 2 H2O + NAD + D-Glucuronolactone => 3 H+ + NADH + D-Glucarate in the cytoplasm. D-Glucuronolactone:NAD+ oxidoreductase (EC 1.2.1.3), encoded by HFD1. added after new annotation (PR #142) | rxnDirection curated (PR #227)
- H2O + NAD + 4-Trimethylammoniobutanal <=> 2 H+ + NADH + 4-Trimethylammoniobutanoate in the cytoplasm. 4-Trimethylammoniobutanal:NAD+ 1-oxidoreductase; 4-Trimethylammoniobutanal:NAD+ oxidoreductase (EC 1.2.1.3), encoded by HFD1. added after new annotation (PR #142) | model.S(601,3658) curated (PR #222)

Insect hormone biosynthesis
- H2O + NAD + 2-trans,6-trans-Farnesal <=> 2 H+ + NADH + Farnesoic acid in the cytoplasm. farnesal:NAD+ oxidoreductase (EC 1.2.1.3), encoded by HFD1. added after new annotation (PR #142) | model.S(601,3668) curated (PR #222)

Taurine and hypotaurine metabolism
- H2O + cysteamine S-phosphate => phosphate + cysteamine in the cytoplasm. alkaline phosphatase (EC 3.1.3.-), no gene assigned. added after the Biolog update (PR #149); rhea:37251;cysteamine S-phosphate_P Source
- oxygen + cysteamine => H+ + hypotaurine in the cytoplasm. Cysteamine:oxygen oxidoreductase (EC 1.13.11.19), no gene assigned. added after the Biolog update (PR #149); rhea:14409;cysteamine S-phosphate_P Source

Transport between c and e
- heme a [cytoplasm] <=> heme a [extracellular]. heme a transport, cytoplasm-extracellular, no gene assigned.